Organism: Saccharomyces cerevisiae S288C
Source: YMDB

## Reactions of these enzymes among the pathway's metabolites
1. PA(10:0/15:1(9Z)) + Hydrogen Ion + Cytidine triphosphate => Pyrophosphate + CDP-DG(10:0/15:1(9Z)); enzyme: Phosphatidate cytidylyltransferase (CDS1), Phosphatidate cytidylyltransferase, mitochondrial (TAM41)
2. CDP-DG(10:0/15:1(9Z)) + Glycerol 3-phosphate => PGP(16:0/16:0) + Hydrogen Ion + Cytidine monophosphate; enzyme: CDP-diacylglycerol--glycerol-3-phosphate 3-phosphatidyltransferase (PGS1)
3. PGP(16:0/16:0) + water => phosphate + PG(16:0/16:0); enzyme: Phosphatidylglycerophosphatase GEP4, mitochondrial (GEP4)
4. PG(16:0/16:0) + CDP-DG(18:1(9Z)/25:1(11Z)) => Cytidine monophosphate + Hydrogen Ion + CL(10:0/15:1(9Z)/18:1(9Z)/25:1(11Z)); enzyme: Cardiolipin synthase (CRD1)
5. CL(10:0/15:1(9Z)/18:1(9Z)/25:1(11Z)) => 1-MLCL(0:0/10:0/15:1(9Z)/18:1(9Z)); enzyme: Cld1p (N1P9W4)
6. 2-MLCL(10:0/15:1(9Z)/18:1(9Z)/0:0) => CL(10:0/15:1(9Z)/18:1(9Z)/25:1(11Z)); enzyme: Taz1p (N1NWI7)

## Proteins
Probable 1-acyl-sn-glycerol-3-phosphate acyltransferase (SLC1, YDL052C, P33333); Glycerol-3-phosphate O-acyltransferase 1 (GPT1, YBL011W, P32784); Glycerol-3-phosphate O-acyltransferase 2 (GPT2, YKR067W, P36148); Lysophospholipid acyltransferase (ALE1, YOR175C, Q08548); CDP-diacylglycerol--glycerol-3-phosphate 3-phosphatidyltransferase (PGS1, YCL004W, P25578); Phosphatidate cytidylyltransferase (CDS1, YBR029C, P38221); Cardiolipin synthase (CRD1, YDL142C, Q07560); Lipase 5 (TGL5, YOR081C, Q12043); Lipase 4 (TGL4, YKR089C, P36165); Phosphatidylglycerophosphatase GEP4, mitochondrial (GEP4, YHR100C, P38812); Taz1p (N1NWI7); Cld1p (N1P9W4); Mitochondrial distribution and morphology protein 35 (MDM35, YKL053C-A, O60200); Mitochondrial distribution and morphology protein 10 (MDM10, YAL010C, P18409); Maintenance of mitochondrial morphology protein 1 (MMM1, YLL006W, P41800); Mitochondrial distribution and morphology protein 34 (MDM34, YGL219C, P53083); Phosphatidate cytidylyltransferase, mitochondrial (TAM41, YGR046W, P53230); Protein UPS1, mitochondrial (UPS1, YLR193C, Q05776); Lysophosphatidic acid:oleoyl-CoA acyltransferase 1 (LOA1, YPR139C, Q06508); Mitochondrial distribution and morphology protein 12 (MDM12, YOL009C, Q92328)

## Metabolites
Coenzyme A; Glycerol 3-phosphate; Pyrophosphate; LPA(16:0/0:0); Cytidine triphosphate; Palmityl-CoA; Dihydroxyacetone phosphate; Cytidine monophosphate; NADPH; NADP; hexadec-2-enoyl-CoA; palmitoyl-CoA; hydron; water; phosphate; PA(16:0/16:1(9Z)); CL(10:0/15:1(9Z)/18:1(9Z)/25:1(11Z)); 1-MLCL(0:0/10:0/15:1(9Z)/18:1(9Z)); 2-MLCL(10:0/15:1(9Z)/18:1(9Z)/0:0); CDP-DG(10:0/15:1(9Z)); CDP-DG(18:1(9Z)/25:1(11Z)); PA(10:0/15:1(9Z)); PGP(16:0/16:0); PG(16:0/16:0); Glycerone phosphate

Pathway: Cardiolipin Biosynthesis CL(10:0/15:1(9Z)/18:1(9Z)/25:1(11Z)) (PW005112)